One subsystem of AGORA2 Staphylococcus aureus HI168, a genome-scale metabolic model of Staphylococcus aureus HI168, version 2.01: 3 reactions and 3 genes.

reaction | equation | compartment | EC | gene rule | PMID
L-arabinitol:NADP oxidoreductase | L-arabinitol + Nicotinamide adenine dinucleotide phosphate ⇌ L-arabinose + proton + Nicotinamide adenine dinucleotide phosphate - reduced | cytosol | 1.1.1.21 | SW7_RS10510 or SW7_RS15670 | -
L-ribulose-5-phosphate 3-epimerase | L-Ribulose 5-phosphate ⇌ L-Xylulose 5-phosphate | cytosol | 5.1.3.22, 5.-.-.- | 1157001.3.1687_38.peg | -
UDPglucoseNAD+ oxidoreductase | Water + 2 Nicotinamide adenine dinucleotide + UDPglucose ⇌ 3 proton + 2 Nicotinamide adenine dinucleotide - reduced + UDP-D-glucuronate | cytosol | 1.1.1.22 | - | -

Genes: SW7_RS10510, SW7_RS15670, 1157001.3.1687_38.peg

Subsystem: Pentose and glucuronate interconversions